One subsystem of Path2Models BMID000000142537, a genome-scale metabolic model of Escherichia coli (strain 'clone D i2'): 4 reactions and 7 genes.
The model assigns no subsystems; reactions are grouped by the KEGG pathway of their KEGG reaction, so a group may be only a fragment of its pathway. Arrows are two-way because the pipeline did not curate directions.

reaction | equation | compartment | EC | gene rule | PMID
R08034 | 2,4-Diamino-6-nitrotoluene <=> 2,4-Diamino-6-hydroxylaminotoluene | intracellular | 1.12.7.2, 1.12.99.6, 1.2.7.1, 1.2.7.4, 1.2.99.2, 2.1.1.245 | i02_1017 or i02_1018 or i02_3422 or i02_3425 | -
R08042 | H2O + 2-hydroxylamino-4,6-dinitrotoluene + 2 NAD(+) <=> 2 H(+) + 2 NADH(2-) + 2,4,6-trinitrotoluene | intracellular | 1.-.-.- | i02_0638 or i02_0900 or i02_1865 | -
R08017 | 2 H(+) + 2 NADH(2-) + 2,4,6-trinitrotoluene <=> 4-hydroxylamino-2,6-dinitrotoluene + H2O + 2 NAD(+) | intracellular | 1.-.-.- | i02_0638 or i02_0900 or i02_1865 | -
R08014 | 2 H(+) + 2,4,6-trinitrotoluene + 2 NADPH <=> 4-hydroxylamino-2,6-dinitrotoluene + H2O + 2 NADP(+) | intracellular | 1.-.-.-, 1.7.1.- | i02_0638 or i02_0900 or i02_1865 | -

Subsystem: Nitrotoluene degradation